One subsystem of Genome-scale model of Yarrowia lipolytica W29 (yhong075-sketch/iyali26_gem), a genome-scale metabolic model of Yarrowia lipolytica: 32 reactions and 26 genes.

1. Aminoacetone:oxygen oxidoreductase(deaminating)(flavin-containing), EC 1.4.3.4, 1.4.3.21, 1.4.3.6
   H2O + oxygen + aminoacetone → ammonium + hydrogen peroxide + methylglyoxal + H+_p+1  (cytoplasm)
   Genes: YALI1_A16422g

2. aspartate-semialdehyde dehydrogenase, EC 1.2.1.11
   H+_p+1 + NADPH + 4-phospho-L-aspartate → phosphate + NADP(+)_C21H28N7O17P3 + L-aspartate 4-semialdehyde  (cytoplasm)
   Genes: YALI1_D16809g

3. homoserine dehydrogenase (NADP), EC 1.1.1.3
   H+_p+1 + NADPH + L-aspartate 4-semialdehyde → NADP(+)_C21H28N7O17P3 + L-homoserine  (cytoplasm)
   Genes: YALI1_D01188g

4. L-allo-threonine dehydrogenase, EC 1.1.1.381
   NADP(+)_C21H28N7O17P3 + L-allothreonine ⇌ H+_p+1 + NADPH + L-2-amino-3-oxobutanoate  (cytoplasm)
   Genes: YALI1_C09773g

5. phosphoserine phosphatase (L-serine), EC 3.1.3.3
   H2O + 3-phospho-serine + 2 H+_p+1 → phosphate + L-serine  (cytoplasm)
   Genes: YALI1_B26749g

6. cystathionine beta-synthase, EC 4.2.1.22
   L-homocysteine + L-serine → H2O + L-cystathionine  (cytoplasm)
   Genes: COBRAProtein253

7. cystathionine g-lyase, EC 4.4.1.1, 4.4.1.13
   H2O + L-cystathionine → ammonium + 2-oxobutanoate + L-cysteine  (cytoplasm)
   Genes: YALI1_D00614g or YALI1_F08705g

8. glycine hydroxymethyltransferase, EC 2.1.2.1
   L-serine + THF ⇌ H2O + 5,10-methylenetetrahydrofolate + L-glycine  (cytoplasm)
   Genes: YALI1_D28569g or YALI1_E19557g

9. L-Serine:glyoxylate aminotransferase, EC 2.6.1.45, 2.6.1.44
   glyoxylate + L-serine ⇌ L-glycine + hydroxypyruvate  (cytoplasm)
   Genes: YALI1_E19852g

10. L-Serine:pyruvate aminotransferase, EC 2.6.1.51, 2.6.1.44
   pyruvate + L-serine ⇌ L-alanine + hydroxypyruvate  (cytoplasm)
   Genes: YALI1_E19852g

11. glyoxylate/hydroxypyruvate reductase
   hydroxypyruvate ⇌ Glycerate  (cytoplasm)
   Genes: COBRAProtein996

12. glycine:oxygen oxidoreductase;Aminoacetic acid:oxygen oxidoreductase
   H2O + oxygen + L-glycine → ammonium + glyoxylate + hydrogen peroxide  (cytoplasm)
   Genes: YALI1_F39058g

13. L-serine deaminase, EC 4.3.1.19, 4.2.1.22, 4.3.1.15, 4.3.1.17, 4.2.3.1, 4.1.99.1, 4.2.1.13
   L-serine → pyruvate + ammonium  (cytoplasm)
   Genes: COBRAProtein470

14. L-serine dehydrogenase, EC 1.1.1.276
   NADP(+)_C21H28N7O17P3 + L-serine → 2 H+_p+1 + NADPH + L-alpha-formylglycine  (cytoplasm)
   Genes: YALI1_C09773g

15. phosphoserine transaminase, EC 2.6.1.52
   L-glutamate + 3-phospho-hydroxypyruvate + H+_p+1 → 2-oxoglutarate + 3-phospho-serine  (cytoplasm)
   Genes: YALI1_F09598g

16. serine racemase, EC 5.1.1.18, 5.1.1.1, 5.1.1.10
   L-serine ⇌ D-serine  (cytoplasm)
   Genes: YALI1_B25395g

17. glycine C-acetyltransferase, EC 2.3.1.29, 2.3.1.37
   coenzyme A + L-2-amino-3-oxobutanoate → acetyl-CoA + L-glycine  (cytoplasm)

18. homoserine kinase, EC 2.7.1.39
   ATP + L-homoserine → ADP + O-phospho-L-homoserine  (cytoplasm)
   Genes: YALI1_F17962g

19. threonine synthase, EC 4.2.3.1
   H2O + O-phospho-L-homoserine → phosphate + L-threonine  (cytoplasm)
   Genes: YALI1_F30459g

20. L-threonine deaminase, EC 4.3.1.19, 4.3.1.17
   L-threonine → ammonium + 2-oxobutanoate  (cytoplasm)
   Genes: COBRAProtein470

21. threonine aldolase, EC 4.1.2.5, 2.1.2.1, 4.1.2.48
   L-threonine → acetaldehyde + L-glycine  (cytoplasm)
   Genes: COBRAProtein461

22. aspartate kinase, EC 2.7.2.4
   ATP + L-aspartate → ADP + 4-phospho-L-aspartate  (cytoplasm)
   Genes: YALI1_D14532g

23. glycine hydroxymethyltransferase, EC 2.1.2.1
   THF + L-serine → H2O + 5,10-methylenetetrahydrofolate + L-glycine  (mitochondria)
   Genes: YALI1_D28569g or YALI1_E19557g

24. glycine-cleavage complex (lipoamide), EC 1.8.1.4, 2.1.2.10
   L-glycine + lipoamide → carbon dioxide + S(8)-aminomethyldihydrolipoamide  (mitochondria)
   Genes: COBRAProtein387 and YALI1_F04082g and YALI1_D26360g and COBRAProtein385

25. glycine-cleavage system (lipoamide), EC 1.8.1.4, 2.1.2.10
   THF + S(8)-aminomethyldihydrolipoamide → 5,10-methylenetetrahydrofolate + ammonium + dihydrolipoamide  (mitochondria)
   Genes: COBRAProtein387 and YALI1_F04082g and YALI1_D26360g and COBRAProtein385

26. glycine-cleavage complex (lipoamide), EC 1.8.1.4, 2.1.2.10
   NAD + dihydrolipoamide → NADH + lipoamide  (mitochondria)
   Genes: COBRAProtein387 and YALI1_F04082g and YALI1_D26360g and COBRAProtein385

27. glycine-cleavage complex (lipoylprotein), EC 1.4.4.2
   H+_p+1 + L-glycine + lipoylprotein → carbon dioxide + S(8)-aminomethyldihydrolipoylprotein  (mitochondria)
   Genes: COBRAProtein385

28. glycine-cleavage complex (lipoylprotein), EC 2.1.2.10
   THF + S(8)-aminomethyldihydrolipoylprotein → 5,10-methylenetetrahydrofolate + ammonium + dihydrolipoylprotein  (mitochondria)
   Genes: YALI1_F04082g

29. glycine-cleavage complex (lipoylprotein), EC 1.8.1.4
   NAD + dihydrolipoylprotein → H+_p+1 + NADH + lipoylprotein  (mitochondria)
   Genes: YALI1_D26360g

30. L-allo-threonine aldolase, EC 4.1.2.5, 2.1.2.1, 4.1.2.48, 4.1.2.49
   L-allothreonine → acetaldehyde + L-glycine  (cytoplasm)
   Genes: COBRAProtein461

31. L-threonine deaminase, EC 4.3.1.19
   L-threonine → 2-oxobutanoate + ammonium  (mitochondria)
   Genes: YALI1_D03047g

32. phosphoglycerate dehydrogenase, EC 1.1.1.95, 1.1.1.399
   NAD + 3-phosphoglycerate → NADH + 3-phospho-hydroxypyruvate  (cytoplasm)
   Genes: YALI1_F13505g

Genes: YALI1_A16422g, YALI1_D14532g, YALI1_D16809g, COBRAProtein253, YALI1_D00614g, YALI1_F08705g, YALI1_D28569g, YALI1_E19557g, COBRAProtein387, YALI1_F04082g, YALI1_D26360g, COBRAProtein385, YALI1_D01188g, YALI1_F17962g, COBRAProtein461, YALI1_C09773g, COBRAProtein470, YALI1_D03047g, YALI1_F13505g, YALI1_B26749g, YALI1_F09598g, YALI1_F30459g, YALI1_E19852g, YALI1_B25395g, COBRAProtein996, YALI1_F39058g

Subsystem: Glycine, serine and threonine metabolism